Methane metabolism in Frigoribacterium sp. Leaf8
Subsystem of Frigoribacterium sp. Leaf8 (dtriadis/ModelSEEDpy), a genome-scale metabolic model of Frigoribacterium sp. Leaf8. It holds 5 reactions and 4 genes.
The model file names no subsystems; reactions are grouped by the subsystem or pathway that their identifiers have in BiGG, VMH, KEGG or MetaCyc, so a group may be only a fragment of its pathway.

1. D-arabino-hex-3-ulose-6-phosphate isomerase (rxn03644_c0), EC 5.3.1.27
   D-arabino-6-Phospho-hex-3-ulose <=> D-fructose-6-phosphate  (cytosol)
   Genes: ASL10_RS10400

2. ATP:D-fructose-6-phosphate 1-phosphotransferase (rxn00545_c0), EC 2.7.1.11
   ATP + D-fructose-6-phosphate => ADP + H+ + D-fructose-1,6-bisphosphate  (cytosol)
   Genes: ASL10_RS02755

3. D-Fructose-1,6-bisphosphate 1-phosphohydrolase (rxn00549_c0), EC 3.1.3.11
   H2O + D-fructose-1,6-bisphosphate => Phosphate + D-fructose-6-phosphate  (cytosol)
   Genes: ASL10_RS13375

4. D-fructose-1,6-bisphosphate D-glyceraldehyde-3-phosphate-lyase (glycerone-phosphate-forming) (rxn00786_c0), EC 4.1.2.13
   D-fructose-1,6-bisphosphate <=> Glycerone-phosphate + Glyceraldehyde3-phosphate  (cytosol)
   Genes: ASL10_RS13380

5. S-(hydroxymethyl)glutathione synthase (rxn04791_c0), EC 4.4.1.22
   GSH + Formaldehyde <=> S-(Hydroxymethyl)glutathione  (cytosol)